Shikimate Pathway in an organism or community that the file does not name
Subsystem of Model Exported from COBRA Toolbox (emilpaulitz/PCM), a genome-scale metabolic model of an organism or community that the file does not name. It holds 16 reactions and 8 genes.

1. 5-O-(1-Carboxyvinyl)-3-phosphoshikimate phosphate-lyase (chorismate-forming), EC 4.2.3.5
   5-Enolpyruvyl-shikimate-3-phosphate + 12.5904 prot_G00325 → Orthophosphate + Chorismate  (chloroplast)
   Genes: ATYo_0_1G44970

2. Phosphoenolpyruvate:D-erythrose-4-phosphate C-(1-carboxyvinyl)transferase (phosphate hydrolysing, 2-carboxy-2-oxoethyl-forming), EC 2.5.1.54
   H2O, water + Phosphoenolpyruvate + Erythrose 4-phosphate + 0.1111 prot_G00180 → Orthophosphate + 3-Deoxy-D-arabino-heptulosonate-7-phosphate  (chloroplast)
   Genes: ATYo_0_1G31010

3. Phosphoenolpyruvate:D-erythrose-4-phosphate C-(1-carboxyvinyl)transferase (phosphate hydrolysing, 2-carboxy-2-oxoethyl-forming) (reversible), EC 2.5.1.54
   Orthophosphate + 3-Deoxy-D-arabino-heptulosonate-7-phosphate + 0.1111 prot_G00180 → H2O, water + Phosphoenolpyruvate + Erythrose 4-phosphate  (chloroplast)
   Genes: ATYo_0_1G31010

4. Phosphoenolpyruvate:D-erythrose-4-phosphate C-(1-carboxyvinyl)transferase (phosphate hydrolysing, 2-carboxy-2-oxoethyl-forming), EC 2.5.1.54
   H2O, water + Phosphoenolpyruvate + Erythrose 4-phosphate + 0.106965 prot_G00961 → Orthophosphate + 3-Deoxy-D-arabino-heptulosonate-7-phosphate  (chloroplast)
   Genes: ATYo_0_4G40930

5. Phosphoenolpyruvate:D-erythrose-4-phosphate C-(1-carboxyvinyl)transferase (phosphate hydrolysing, 2-carboxy-2-oxoethyl-forming) (reversible), EC 2.5.1.54
   Orthophosphate + 3-Deoxy-D-arabino-heptulosonate-7-phosphate + 0.106965 prot_G00961 → H2O, water + Phosphoenolpyruvate + Erythrose 4-phosphate  (chloroplast)
   Genes: ATYo_0_4G40930

6. Phosphoenolpyruvate:D-erythrose-4-phosphate C-(1-carboxyvinyl)transferase (phosphate hydrolysing, 2-carboxy-2-oxoethyl-forming), EC 2.5.1.54
   H2O, water + Phosphoenolpyruvate + Erythrose 4-phosphate + 0.110253 prot_G00973 → Orthophosphate + 3-Deoxy-D-arabino-heptulosonate-7-phosphate  (chloroplast)
   Genes: ATYo_0_4G47360

7. Phosphoenolpyruvate:D-erythrose-4-phosphate C-(1-carboxyvinyl)transferase (phosphate hydrolysing, 2-carboxy-2-oxoethyl-forming) (reversible), EC 2.5.1.54
   Orthophosphate + 3-Deoxy-D-arabino-heptulosonate-7-phosphate + 0.110253 prot_G00973 → H2O, water + Phosphoenolpyruvate + Erythrose 4-phosphate  (chloroplast)
   Genes: ATYo_0_4G47360

8. 3-dehydroquinate hydro-lyase (reversible), EC 4.2.1.10
   H2O, water + 3-Dehydroshikimate + 0.0491855 prot_G00825 → 3-Dehydroquinate  (chloroplast)
   Genes: ATYo_0_3G15620

9. 3-dehydroquinate hydro-lyase, EC 4.2.1.10
   3-Dehydroquinate + 0.0491855 prot_G00825 → H2O, water + 3-Dehydroshikimate  (chloroplast)
   Genes: ATYo_0_3G15620

10. shikimate:NADP+ 3-oxidoreductase, EC 1.1.1.25, 1.1.1.282
   Nicotinamide adenine dinucleotide phosphate - reduced + H+, proton + 3-Dehydroshikimate + 0.046345 prot_G00825 → Nicotinamide adenine dinucleotide phosphate + Shikimate  (chloroplast)
   Genes: ATYo_0_3G15620

11. SA kinase, EC 2.7.1.71
   Adenosine 5-triphosphate + Shikimate + 0.447846 prot_standard → Adenosine 5-diphosphate + H+, proton + Shikimate 3-phosphate  (chloroplast)

12. phosphoenolpyruvate:3-phosphoshikimate 5-O-(1-carboxyvinyl)-transferase, EC 2.5.1.19
   Phosphoenolpyruvate + Shikimate 3-phosphate + 0.128914 prot_G00222 → Orthophosphate + 5-Enolpyruvyl-shikimate-3-phosphate  (chloroplast)
   Genes: ATYo_0_1G44980

13. phosphoenolpyruvate:3-phosphoshikimate 5-O-(1-carboxyvinyl)-transferase (reversible), EC 2.5.1.19
   Orthophosphate + 5-Enolpyruvyl-shikimate-3-phosphate + 0.128914 prot_G00222 → Phosphoenolpyruvate + Shikimate 3-phosphate  (chloroplast)
   Genes: ATYo_0_1G44980

14. phosphoenolpyruvate:3-phosphoshikimate 5-O-(1-carboxyvinyl)-transferase, EC 2.5.1.19
   Phosphoenolpyruvate + Shikimate 3-phosphate + 0.128694 prot_G00574 → Orthophosphate + 5-Enolpyruvyl-shikimate-3-phosphate  (chloroplast)
   Genes: ATYo_0_2G43740

15. phosphoenolpyruvate:3-phosphoshikimate 5-O-(1-carboxyvinyl)-transferase (reversible), EC 2.5.1.19
   Orthophosphate + 5-Enolpyruvyl-shikimate-3-phosphate + 0.128694 prot_G00574 → Phosphoenolpyruvate + Shikimate 3-phosphate  (chloroplast)
   Genes: ATYo_0_2G43740

16. 2-Dehydro-3-deoxy-D-arabino-heptonate 7-phosphate phosphate-lyase (cyclyzing), EC 4.2.3.4
   3-Deoxy-D-arabino-heptulosonate-7-phosphate + 0.000445233 prot_G01226 → Orthophosphate + 3-Dehydroquinate  (chloroplast)
   Genes: ATYo_0_5G64740